Model Exported from COBRA Toolbox (emilpaulitz/PCM): MetaCyc:traumatin and (Z)-3-hexen-1-yl acetate biosynthesis
Organism: an organism or community that the file does not name
3 reactions and 3 genes.

1. 13-lipoperoxidase (LOX_h_EXP_1), EC 1.13.11.12
   O2, oxygen [chloroplast] + [FA0101] FA 18:3(9Z,12Z,15Z) [chloroplastMembrane] + 0.381259 prot_G00406 [chloroplast] -> [FA0200] FA 18:3;O2 [(9Z,11E,15Z)-(13S)-Hydroperoxyoctadeca-9,11,15-trienoate] [chloroplastMembrane]
   Genes: ATSah_0_1G59950
   Rhea 34495, 34496; KEGG R07869; MetaNetX MNXR111452

2. 13-lipoperoxidase (LOX_h_EXP_2), EC 1.13.11.12
   O2, oxygen [chloroplast] + [FA0101] FA 18:3(9Z,12Z,15Z) [chloroplastMembrane] + 0.382153 prot_G00068 [chloroplast] -> [FA0200] FA 18:3;O2 [(9Z,11E,15Z)-(13S)-Hydroperoxyoctadeca-9,11,15-trienoate] [chloroplastMembrane]
   Genes: ATSah_0_1G64650
   Rhea 34495, 34496; KEGG R07869; MetaNetX MNXR111452

3. 13-lipoperoxidase (LOX_h_EXP_3), EC 1.13.11.12
   O2, oxygen [chloroplast] + [FA0101] FA 18:3(9Z,12Z,15Z) [chloroplastMembrane] + 0.372018 prot_G00843 [chloroplast] -> [FA0200] FA 18:3;O2 [(9Z,11E,15Z)-(13S)-Hydroperoxyoctadeca-9,11,15-trienoate] [chloroplastMembrane]
   Genes: ATSah_0_3G40960
   Rhea 34495, 34496; KEGG R07869; MetaNetX MNXR111452